L-Cysteine Degradation (SMP0512040)

Organism: Cronobacter sakazakii ATCC BAA-894
Category: Metabolite Pathway / Metabolic
Propagated by homology from SMP0002122

Summary
The degradation of cysteine starts with L-cysteine reacting with l-cysteine desulfhydrase resulting in the release of a hydrogen sulfide, a hydrogen ion and a a 2-aminoprop-2-enoate. The latter compound in turn reacts spontaneously to form a 2-iminopropanoate. This compound in turn reacts spontaneously with water and a hydrogen ion resulting in the release of ammonium and pyruvate.